A KEGG organism pathway
Organism: Mycoplasmopsis bovis PG45 (Prokaryotes > Bacteria > Mycoplasmatota > Mycoplasmopsis)
The steps and any description are KEGG's general ones. This genome's genes are matched to them by orthology.

[Reaction sequence 1 (genes listed for only part of it)]
Step 1: UMP <=> UDP. ATP + UMP <=> ADP + UDP (R00158, EC 2.7.4.22). Catalysed by uridylate kinase: pyrH (MBOVPG45_0050).
Step 2: UDP <=> UTP. Reaction R00156. No gene is listed for this step.
Step 3: UTP => CTP. ATP + UTP + Ammonia <=> ADP + Orthophosphate + CTP (R00571, EC 6.3.4.2). Catalysed by CTP synthase: pyrG (MBOVPG45_0606). Alternatively: ATP + UTP + L-Glutamine + H2O <=> ADP + Orthophosphate + CTP + L-Glutamate (R00573, EC 6.3.4.2). Catalysed by CTP synthase: pyrG.
Step 4: CTP <=> CDP. Reaction R00570. No gene is listed for this step.

[Reaction sequence 2 (genes listed for only part of it)]
Step 1: Tetrahydrofolate => 5,10-Methylenetetrahydrofolate. 5,10-Methylenetetrahydrofolate + Glycine + H2O <=> Tetrahydrofolate + L-Serine (R00945, EC 2.1.2.1). Catalysed by glycine hydroxymethyltransferase: glyA (MBOVPG45_0079).
Step 2: 5,10-Methylenetetrahydrofolate <=> 5,10-Methenyltetrahydrofolate. 5,10-Methylenetetrahydrofolate + NADP+ <=> 5,10-Methenyltetrahydrofolate + NADPH (R01220, EC 1.5.1.5). Catalysed by methylenetetrahydrofolate dehydrogenase (NADP+) / methenyltetrahydrofolate cyclohydrolase: folD (MBOVPG45_0152).
Step 3: 5,10-Methenyltetrahydrofolate <=> 10-Formyltetrahydrofolate. 5,10-Methenyltetrahydrofolate + H2O <=> 10-Formyltetrahydrofolate + H+ (R01655, EC 3.5.4.9). Catalysed by methylenetetrahydrofolate dehydrogenase (NADP+) / methenyltetrahydrofolate cyclohydrolase: folD.
Step 4: 10-Formyltetrahydrofolate => Tetrahydrofolate. Reaction R00943. No gene is listed for this step.

[Further reactions]
* L-Glutamate => L-Glutamyl-tRNA(Glu). tRNA(Glu) + L-Glutamate + ATP <=> L-Glutamyl-tRNA(Glu) + Diphosphate + AMP (R05578, EC 6.1.1.24). Catalysed by nondiscriminating glutamyl-tRNA synthetase: gltX (MBOVPG45_0230).
* 5-Amino-6-(5'-phospho-D-ribitylamino)uracil => 5-Amino-6-(1-D-ribitylamino)uracil. 5-Amino-6-(5'-phospho-D-ribitylamino)uracil + H2O <=> 5-Amino-6-(1-D-ribitylamino)uracil + Orthophosphate (R07280, EC 3.1.3.104). Catalysed by 5-amino-6-(5-phospho-D-ribitylamino)uracil phosphatase: MBOVPG45_0665.
* Riboflavin => FMN. ATP + Riboflavin <=> ADP + FMN (R00549, EC 2.7.1.26). Catalysed by riboflavin kinase / FMN adenylyltransferase: MBOVPG45_0592.
* FMN => FAD. ATP + FMN <=> Diphosphate + FAD (R00161, EC 2.7.7.2). Catalysed by riboflavin kinase / FMN adenylyltransferase: MBOVPG45_0592.
* Adenylyl-[sulfur-carrier protein] => Thiocarboxy-[sulfur-carrier protein]. [Enzyme]-S-sulfanylcysteine + Adenylyl-[sulfur-carrier protein] + Reduced acceptor <=> AMP + Thiocarboxy-[sulfur-carrier protein] + [Enzyme]-cysteine + Acceptor (R07461, EC 2.8.1.4). Catalysed by tRNA uracil 4-sulfurtransferase: thiI (MBOVPG45_0140).
* Nicotinate D-ribonucleotide => Deamino-NAD+. ATP + Nicotinate D-ribonucleotide <=> Diphosphate + Deamino-NAD+ (R03005, EC 2.7.7.18). Catalysed by nicotinate-nucleotide adenylyltransferase: nadD (MBOVPG45_0084).
* Deamino-NAD+ => NAD+. ATP + Deamino-NAD+ + Ammonia <=> AMP + Diphosphate + NAD+ (R00189, EC 6.3.1.5). Catalysed by NAD+ synthase: nadE (MBOVPG45_0754).
* D-Glucose 1-phosphate => UDP-glucose. UTP + D-Glucose 1-phosphate <=> Diphosphate + UDP-glucose (R00289, EC 2.7.7.9). Catalysed by UTP--glucose-1-phosphate uridylyltransferase: gtaB (MBOVPG45_0358).
* Pantetheine 4'-phosphate => Dephospho-CoA. ATP + Pantetheine 4'-phosphate <=> Diphosphate + Dephospho-CoA (R03035, EC 2.7.7.3). Catalysed by pantetheine-phosphate adenylyltransferase: coaD (MBOVPG45_0155).
* Dephospho-CoA => CoA. ATP + Dephospho-CoA <=> ADP + CoA (R00130, EC 2.7.1.24). Catalysed by dephospho-CoA kinase: coaE (MBOVPG45_0760).
* AMP => ADP. ATP + AMP <=> 2 ADP (R00127, EC 2.7.4.3). Catalysed by adenylate kinase: adk (MBOVPG45_0288).
* Enzyme N6-(dihydrolipoyl)lysine <=> Enzyme N6-(lipoyl)lysine. Enzyme N6-(dihydrolipoyl)lysine + NAD+ <=> Enzyme N6-(lipoyl)lysine + NADH + H+ (R07618, EC 1.8.1.4). Catalysed by dihydrolipoyl dehydrogenase: pdhD (MBOVPG45_0108).
* L-Methionine => S-Adenosyl-L-methionine. Orthophosphate + Diphosphate + S-Adenosyl-L-methionine <=> ATP + L-Methionine + H2O (R00177, EC 2.5.1.6). Catalysed by S-adenosylmethionine synthetase: metK (MBOVPG45_0227).
* Nicotinate => Nicotinate D-ribonucleotide. Nicotinate D-ribonucleotide + Diphosphate + ADP + Orthophosphate <=> Nicotinate + 5-Phospho-alpha-D-ribose 1-diphosphate + ATP + H2O + H+ (R01724, EC 6.3.4.21). Catalysed by nicotinate phosphoribosyltransferase: MBOVPG45_0222.
* Octanoic acid => [Lipoyl-carrier protein E2]-N6-octanoyl-L-lysine. ATP + Octanoic acid + Lipoyl-carrier protein E2 <=> [Lipoyl-carrier protein E2]-N6-octanoyl-L-lysine + AMP + Diphosphate (R12429, EC 6.3.1.20). Catalysed by lipoate---protein ligase: MBOVPG45_0009, MBOVPG45_0010, MBOVPG45_0068.

Name of this pathway: Biosynthesis of cofactors - Mycoplasmopsis bovis PG45
KEGG pathway mbv01240
Class: Pathway map
